Ascorbate and aldarate metabolism in Escherichia coli K-12
Subsystem of Escherichia coli K12 SEED model (ModelSEED/ProjectNotebooks), a genome-scale metabolic model of Escherichia coli K-12. It holds 4 reactions and 5 genes.
The model file names no subsystems; reactions are grouped by the subsystem or pathway that their identifiers have in BiGG, VMH, KEGG or MetaCyc, so a group may be only a fragment of its pathway.

- H2O + L-Ascorbate 6-phosphate → 3-keto-L-gulonate-6-phosphate in the cytosol. L-ascorbate 6-phosphate lactonase (EC 3.1.1.-), encoded by peg.4102.
- D-Mucic acid → H2O + 5-Dehydro-4-deoxy-D-glucarate in the cytosol. D-galactarate hydro-lyase (EC 4.2.1.42), encoded by peg.3073.
- 5-Dehydro-4-deoxy-D-glucarate → Pyruvate + Tartronate semialdehyde in the cytosol. 5-Dehydro-4-deoxy-D-glucarate tartronate-semialdehyde-lyase (EC 4.1.2.20), encoded by peg.3071.
- D-Glucarate → H2O + 5-Dehydro-4-deoxy-D-glucarate in the cytosol. D-Glucarate hydro-lyase (EC 4.2.1.40), encoded by (peg.2743) or (peg.2744).